De Novo Triacylglycerol Biosynthesis TG(20:1(11Z)/20:0/18:2(9Z,12Z)) (PW137822)

Organism: Mus musculus
Category: Metabolic
Propagated by homology from PW023509

Description:
A triglyceride (TG, triacylglycerol, TAG, or triacylglyceride) is an ester derived from glycerol and three fatty acids. Triglycerides are the main constituents of body fat in humans and other animals, as well as vegetable fat. They are also present in the blood to enable the bidirectional transference of adipose fat and blood glucose from the liver, and are a major component of human skin oils. (Wikipedia) De novo biosynthesis of triglycerides is also known as the phosphatidic acid pathway, and it is mainly associated with the liver and adipose tissue. All membrane-localized enzymes are coloured dark green in the image. First, dihydroxyacetone phosphate (or glycerone phosphate) from glycolysis is used by the cytosolic enzyme glycerol-3-phosphate dehydrogenase [NAD(+)] to synthesize sn-glycerol 3-phosphate. Second, the mitochondrial outer membrane enzyme glycerol-3-phosphate acyltransferase esterifies an acyl-group to the sn-1 position of sn-glycerol 3-phosphate to form 1-acyl-sn-glycerol 3-phosphate (lysophosphatidic acid or LPA). The next three steps are localized to the endoplasmic reticulum membrane. The enzyme 1-acyl-sn-glycerol-3-phosphate acyltransferase converts LPA into phosphatidic acid (1,2-diacyl-sn-glycerol 3-phosphate) by esterifying an acyl-group to the sn-2 position of the glycerol backbone. Next, magnesium-dependent phosphatidate phosphatase catalyzes the conversion of phosphatidic acid into diacylglycerol. Last, the enzyme diacylglycerol O-acyltransferase synthesizes triacylglycerol from diacylglycerol and a fatty acyl-CoA.

Reactions among these elements:
1. Dihydroxyacetone phosphate + NADH => Glycerol 3-phosphate + NAD; catalysed by Glycerol-3-phosphate dehydrogenase [NAD(+)], cytoplasmic (Gpd1)
2. Gondoyl-CoA + Glycerol 3-phosphate => Coenzyme A + LysoPA(20:1(11Z)/0:0); catalysed by Glycerol-3-phosphate acyltransferase (Gpam)
3. LysoPA(20:1(11Z)/0:0) + Eicosanoyl-CoA => Coenzyme A + PA(20:1(11Z)/20:0); catalysed by 1-Acyl-sn-glycerol-3-phosphate acyltransferase
4. PA(20:1(11Z)/20:0) + Water => DG(20:1(11Z)/20:0/0:0) + Phosphate; catalysed by Phosphatidate phosphatase
5. DG(20:1(11Z)/20:0/0:0) + Linoleoyl-CoA => TG(20:1(11Z)/20:0/18:2(9Z,12Z)) + Coenzyme A; catalysed by Diacylglycerol O-acyltransferase

Proteins:
Glycerol-3-phosphate dehydrogenase [NAD(+)], cytoplasmic (Gpd1, P13707); Glycerol-3-phosphate dehydrogenase [NAD(+)], cytoplasmic (Gpd1, Q5DTS5); Glycerol-3-phosphate acyltransferase; 1-acyl-sn-glycerol-3-phosphate acyltransferase

Genes in the diagram:
Gpam, Agpat1, Lpin1, Dgat1

Metabolites:
Coenzyme A; DG(20:1(11Z)/20:0/0:0); Dihydroxyacetone phosphate; Eicosanoyl-CoA; Glycerol 3-phosphate; Gondoyl-CoA; Hydrogen Ion; Linoleoyl-CoA; LysoPA(20:1(11Z)/0:0); NAD; NADH; PA(20:1(11Z)/20:0); Phosphate; TG(20:1(11Z)/20:0/18:2(9Z,12Z)); Water